Metabolic pathways - Malassezia vespertilionis (part 3 of 4)
KEGG pathway mves01100
Organism: Malassezia vespertilionis (Eukaryotes > Fungi > Basidiomycetes > Malasseziomycetes)
The steps and any description are KEGG's general ones. This genome's genes are matched to them by orthology.
Only part of this genome's gene assignments is listed here.

Further reactions:
  Hydroxypyruvate <=> D-Glycerate. D-Glycerate + NADP+ <=> Hydroxypyruvate + NADPH + H+ (R01392, EC 1.1.1.79, 1.1.1.81). Catalysed by glyoxylate/hydroxypyruvate reductase: MVES1_002285.
  (GlcNAc)1 (Ino-P)1 <=> (GlcN)1 (Ino-P)1. G00143 + H2O <=> G00144 + Acetate (R05917, EC 3.5.1.89). Catalysed by N-acetylglucosaminylphosphatidylinositol deacetylase: GPI12 (80902722).
  (GlcN)1 (Ino(acyl)-P)1 (Man)1 <=> (GlcN)1 (Ino(acyl)-P)1 (Man)2. G00146 + Dolichyl phosphate D-mannose <=> G13128 + Dolichyl phosphate (R12350, EC 2.4.1.-). Catalysed by GPI mannosyltransferase 2: GPI18 (80899575).
  (GlcN)1 (Ino(acyl)-P)1 (Man)2 (EtN)1 (P)1 <=> (GlcN)1 (Ino(acyl)-P)1 (Man)3 (EtN)1 (P)1. Dolichyl phosphate D-mannose + G00148 <=> Dolichyl phosphate + G00149 (R05922, EC 2.4.1.-). Catalysed by GPI mannosyltransferase 3: GPI10 (80902845).
  UDP-glucose <=> UDP-glucuronate. UDP-glucose + H2O + 2 NAD+ <=> UDP-glucuronate + 2 NADH + 2 H+ (R00286, EC 1.1.1.22). Catalysed by UDPglucose 6-dehydrogenase: MVES1_000993 (80900500).
  D-Glucuronate <=> L-Gulonate. L-Gulonate + NADP+ <=> D-Glucuronate + NADPH + H+ (R01481, EC 1.1.1.2). Catalysed by alcohol dehydrogenase (NADP+): MVES1_000482 (80899989).
  D-Xylulose <=> D-Xylulose 5-phosphate. ATP + D-Xylulose <=> ADP + D-Xylulose 5-phosphate (R01639, EC 2.7.1.17). Catalysed by xylulokinase: MVES1_000227 (80899734).
  5-Carboxy-2-pentenoyl-CoA <=> (3S)-3-Hydroxyadipyl-CoA. 5-Carboxy-2-pentenoyl-CoA + H2O <=> (3S)-3-Hydroxyadipyl-CoA (R06942, EC 4.2.1.17). Catalysed by enoyl-CoA hydratase: ECHS1.
  (3S)-3-Hydroxyadipyl-CoA <=> 3-Oxoadipyl-CoA. (3S)-3-Hydroxyadipyl-CoA + NAD+ <=> 3-Oxoadipyl-CoA + NADH + H+ (R06941, EC 1.1.1.35). Catalysed by 3-hydroxyacyl-CoA dehydrogenase: MVES1_000984.
  L-Tryptophan <=> L-Formylkynurenine. L-Tryptophan + Oxygen <=> L-Formylkynurenine (R00678, EC 1.13.11.52). Catalysed by indoleamine 2,3-dioxygenase: MVES1_002730 (80902237).
  3-Hydroxyanthranilate <=> 2-Amino-3-carboxymuconate semialdehyde. 3-Hydroxyanthranilate + Oxygen <=> 2-Amino-3-carboxymuconate semialdehyde (R02665, EC 1.13.11.6). Catalysed by 3-hydroxyanthranilate 3,4-dioxygenase: BNA1 (80900508).
  Nicotinate D-ribonucleotide <=> Deamino-NAD+. ATP + Nicotinate D-ribonucleotide <=> Diphosphate + Deamino-NAD+ (R03005, EC 2.7.7.1, 2.7.7.18). Catalysed by nicotinamide mononucleotide adenylyltransferase: MVES1_002201 (80901708); nicotinamide-nucleotide adenylyltransferase: MVES1_000256 (80899763).
  Deamino-NAD+ <=> NAD+. ATP + Deamino-NAD+ + L-Glutamine + H2O <=> AMP + Diphosphate + NAD+ + L-Glutamate (R00257, EC 6.3.5.1). Catalysed by NAD+ synthase (glutamine-hydrolysing): QNS1 (80900014).
  (2S,3R)-3-Hydroxybutane-1,2,3-tricarboxylate <=> Succinate. (2S,3R)-3-Hydroxybutane-1,2,3-tricarboxylate <=> Pyruvate + Succinate (R00409, EC 4.1.3.30). Catalysed by isocitrate/methylisocitrate lyase: ICL2, ICL1.
  3-Methylbutanoyl-CoA <=> 3-Methylcrotonyl-CoA. 3-Methylbutanoyl-CoA + FAD <=> 3-Methylcrotonyl-CoA + FADH2 (R04095, EC 1.3.8.7). Catalysed by acyl-CoA dehydrogenase: MVES1_003932.
  Oxaloacetate <=> L-Aspartate. L-Aspartate + 2-Oxoglutarate <=> Oxaloacetate + L-Glutamate (R00355, EC 2.6.1.1). Catalysed by aspartate aminotransferase, mitochondrial: AAT1 (80899892).
  2-Dehydropantoate <=> (R)-Pantoate. (R)-Pantoate + NADP+ <=> 2-Dehydropantoate + NADPH + H+ (R02472, EC 1.1.1.169). Catalysed by 2-dehydropantoate 2-reductase: MVES1_002862 (80902369).
  (R)-4'-Phosphopantothenoyl-L-cysteine <=> Pantetheine 4'-phosphate. (R)-4'-Phosphopantothenoyl-L-cysteine <=> Pantetheine 4'-phosphate + CO2 (R03269, EC 4.1.1.36). Catalysed by phosphopantothenoylcysteine decarboxylase: MVES1_003758 (80903269).
  Phosphoenolpyruvate + D-Erythrose 4-phosphate <=> 2-Dehydro-3-deoxy-D-arabino-heptonate 7-phosphate. Phosphoenolpyruvate + D-Erythrose 4-phosphate + H2O <=> 2-Dehydro-3-deoxy-D-arabino-heptonate 7-phosphate + Orthophosphate (R01826, EC 2.5.1.54). Catalysed by 3-deoxy-7-phosphoheptulonate synthase: MVES1_000598 (80900105), MVES1_000937 (80900444), MVES1_001443 (80900950).
  Acetate <=> Acetyl-CoA. ATP + Acetate + CoA <=> AMP + Diphosphate + Acetyl-CoA (R00235, EC 6.2.1.1). Catalysed by acetyl-CoA synthetase: ACS1 (80900823).
  L-Gulono-1,4-lactone <=> L-xylo-Hexulonolactone. L-Gulono-1,4-lactone + Oxygen <=> L-xylo-Hexulonolactone + Hydrogen peroxide (R03184, EC 1.1.3.8). Catalysed by L-gulonolactone oxidase: MVES1_003209 (80902719).
  2-Oxo-3-hydroxy-4-phosphobutanoate <=> O-Phospho-4-hydroxy-L-threonine. O-Phospho-4-hydroxy-L-threonine + 2-Oxoglutarate <=> 2-Oxo-3-hydroxy-4-phosphobutanoate + L-Glutamate (R05085, EC 2.6.1.52). Catalysed by phosphoserine aminotransferase: SER1 (80902241).
  IMP <=> Inosine. IMP + H2O <=> Inosine + Orthophosphate (R01126, EC 3.1.3.5). Catalysed by 5'-nucleotidase: MVES1_003744 (80903255).
  AMP <=> Adenosine. AMP + H2O <=> Adenosine + Orthophosphate (R00183, EC 3.1.3.5). Catalysed by 5'-nucleotidase: MVES1_003744.
  Thiamin monophosphate <=> Thiamine. Thiamin monophosphate + H2O <=> Thiamine + Orthophosphate (R02135, EC 3.1.3.100, 3.1.3.2). Catalysed by acid phosphatase: MVES1_000486 (80899993); thiamine phosphate phosphatase / amino-HMP aminohydrolase: MVES1_002998 (80902505).
  L-Tryptophan <=> Tryptamine. L-Tryptophan <=> Tryptamine + CO2 (R00685, EC 4.1.1.105, 4.1.1.28). Catalysed by aromatic-L-amino-acid/L-tryptophan decarboxylase: MVES1_003398 (80902909).
  Carbamoyl phosphate <=> N-Carbamoyl-L-aspartate. Carbamoyl phosphate + L-Aspartate <=> Orthophosphate + N-Carbamoyl-L-aspartate (R01397, EC 2.1.3.2). Catalysed by carbamoyl-phosphate synthase / aspartate carbamoyltransferase: URA2.
  N-Carbamoyl-L-aspartate <=> (S)-Dihydroorotate. (S)-Dihydroorotate + H2O <=> N-Carbamoyl-L-aspartate (R01993, EC 3.5.2.3). Catalysed by dihydroorotase: URA4 (80900284).
  Orotate + 5-Phospho-alpha-D-ribose 1-diphosphate <=> Orotidine 5'-phosphate. Orotidine 5'-phosphate + Diphosphate <=> Orotate + 5-Phospho-alpha-D-ribose 1-diphosphate (R01870, EC 2.4.2.10). Catalysed by orotate phosphoribosyltransferase: MVES1_000025 (80899532); uridine monophosphate synthetase: URA3 (80903140).
  Orotidine 5'-phosphate <=> UMP. Orotidine 5'-phosphate <=> UMP + CO2 (R00965, EC 4.1.1.23). Catalysed by uridine monophosphate synthetase: URA3.
  Dethiobiotin <=> Biotin. Dethiobiotin + Sulfur donor + 2 S-Adenosyl-L-methionine + 2 e- + 2 H+ <=> Biotin + 2 L-Methionine + 2 5'-Deoxyadenosine (R01078, EC 2.8.1.6). Catalysed by biotin synthase: BIO2 (80902647).
  L-Threonine <=> 2-Oxobutanoate. L-Threonine <=> 2-Oxobutanoate + Ammonia (R00996, EC 4.3.1.19). Catalysed by threonine dehydratase: ILV1 (80902079).
  dTDP <=> dTTP. ATP + dTDP <=> ADP + dTTP (R02093, EC 2.7.4.6). Catalysed by nucleoside-diphosphate kinase: MVES1_001046, ndk1.
  L-Tyrosine <=> Tyramine. L-Tyrosine <=> Tyramine + CO2 (R00736, EC 4.1.1.28). Catalysed by aromatic-L-amino-acid/L-tryptophan decarboxylase: MVES1_003398.
  (2R)-3-Sulfolactate <=> 3-Sulfopyruvate. (2R)-3-Sulfolactate + NAD+ <=> 3-Sulfopyruvate + NADH + H+ (R07136, EC 1.1.1.37). Catalysed by malate dehydrogenase: MVES1_001441, MDH1.
  L-Tyrosine <=> 3-(4-Hydroxyphenyl)pyruvate. L-Tyrosine + 2-Oxoglutarate <=> 3-(4-Hydroxyphenyl)pyruvate + L-Glutamate (R00734, EC 2.6.1.1, 2.6.1.9). Catalysed by histidinol-phosphate aminotransferase: HIS5; aspartate aminotransferase, mitochondrial: AAT1.
  L-Aspartate <=> beta-Alanine. L-Aspartate <=> beta-Alanine + CO2 (R00489, EC 4.1.1.15). Catalysed by glutamate decarboxylase: GAD2, GAD1.
  (R)-Pantoate + beta-Alanine <=> Pantothenate. ATP + (R)-Pantoate + beta-Alanine <=> AMP + Diphosphate + Pantothenate (R02473, EC 6.3.2.1). Catalysed by pantoate--beta-alanine ligase: pan6 (80902681).
  Pantothenate <=> D-4'-Phosphopantothenate. ATP + Pantothenate <=> ADP + D-4'-Phosphopantothenate (R03018, EC 2.7.1.33). Catalysed by type II pantothenate kinase: MVES1_002143 (80901650).
  L-Serine <=> Pyruvate. L-Serine <=> Pyruvate + Ammonia (R00220, EC 4.3.1.19). Catalysed by threonine dehydratase: ILV1.
  N-Acetyl-alpha-D-galactosamine 1-phosphate <=> UDP-N-acetyl-D-galactosamine. UTP + N-Acetyl-alpha-D-galactosamine 1-phosphate <=> Diphosphate + UDP-N-acetyl-D-galactosamine (R10183, EC 2.7.7.83). Catalysed by UDP-N-acetylglucosamine/UDP-N-acetylgalactosamine diphosphorylase: MVES1_003617.
  1D-myo-Inositol 3-phosphate <=> myo-Inositol. 1D-myo-Inositol 3-phosphate + H2O <=> myo-Inositol + Orthophosphate (R01187, EC 3.1.3.25). Catalysed by myo-inositol-1(or 4)-monophosphatase: MVES1_002951 (80902458).
  Glycerone <=> Glycerone phosphate. ATP + Glycerone <=> ADP + Glycerone phosphate (R01011, EC 2.7.1.29). Catalysed by triose/dihydroxyacetone kinase / FAD-AMP lyase (cyclizing): MVES1_002003 (80901510).
  5-Hydroxy-L-tryptophan <=> Serotonin. 5-Hydroxy-L-tryptophan <=> Serotonin + CO2 (R02701, EC 4.1.1.28). Catalysed by aromatic-L-amino-acid/L-tryptophan decarboxylase: MVES1_003398.
  3,4-Dihydroxy-L-phenylalanine <=> Dopamine. 3,4-Dihydroxy-L-phenylalanine <=> Dopamine + CO2 (R02080, EC 4.1.1.28). Catalysed by aromatic-L-amino-acid/L-tryptophan decarboxylase: MVES1_003398.
  D-erythro-3-Methylmalate <=> 2-Oxobutanoate. 2-Oxobutanoate + CO2 + NADH + H+ <=> D-erythro-3-Methylmalate + NAD+ (R00994, EC 1.1.1.85). Catalysed by 3-isopropylmalate dehydrogenase: LEU2 (80899861).
  L-Glyceraldehyde <=> Glycerol. L-Glyceraldehyde + NADPH + H+ <=> Glycerol + NADP+ (R10563, EC 1.1.1.372). Catalysed by L-glyceraldehyde reductase: MVES1_001519 (80901026).
  Octanoyl-[acp] <=> [Glycine cleavage system H]-N6-octanoyl-L-lysine. Octanoyl-[acp] + Glycine cleavage system H <=> [Glycine cleavage system H]-N6-octanoyl-L-lysine + Acyl-carrier protein (R12428, EC 2.3.1.181). Catalysed by lipoyl(octanoyl) transferase 2: MVES1_000844 (80900351).
  GMP <=> Guanosine. GMP + H2O <=> Guanosine + Orthophosphate (R01227, EC 3.1.3.5). Catalysed by 5'-nucleotidase: MVES1_003744.
  C22970 <=> C22971. C22970 + H2O <=> C22971 + Hexadecanoic acid (R13398, EC 3.-.-.-). Catalysed by GPI inositol-deacylase: BST1 (80901284).
  3-Phosphonooxypyruvate <=> O-Phospho-L-serine. O-Phospho-L-serine + 2-Oxoglutarate <=> 3-Phosphonooxypyruvate + L-Glutamate (R04173, EC 2.6.1.52). Catalysed by phosphoserine aminotransferase: SER1.
  Phenylpyruvate <=> L-Phenylalanine. L-Phenylalanine + 2-Oxoglutarate <=> Phenylpyruvate + L-Glutamate (R00694, EC 2.6.1.1, 2.6.1.9). Catalysed by histidinol-phosphate aminotransferase: HIS5; aspartate aminotransferase, mitochondrial: AAT1.
  Prephenate <=> 3-(4-Hydroxyphenyl)pyruvate. Prephenate + NADP+ <=> 3-(4-Hydroxyphenyl)pyruvate + CO2 + NADPH + H+ (R01730, EC 1.3.1.13). Catalysed by prephenate dehydrogenase (NADP+): TYR1 (80901900).
  1D-myo-Inositol 1,3,4,5,6-pentakisphosphate <=> Phytic acid. Phytic acid + ADP <=> 1D-myo-Inositol 1,3,4,5,6-pentakisphosphate + ATP (R05202, EC 2.7.1.158). Catalysed by inositol-pentakisphosphate 2-kinase: MVES1_002697 (80902204).
  (2R,3S)-3-Isopropylmalate <=> (2S)-2-Isopropyl-3-oxosuccinate. (2R,3S)-3-Isopropylmalate + NAD+ <=> (2S)-2-Isopropyl-3-oxosuccinate + NADH + H+ (R04426, EC 1.1.1.85). Catalysed by 3-isopropylmalate dehydrogenase: LEU2.
  Choline phosphate <=> CDP-choline. CTP + Choline phosphate <=> Diphosphate + CDP-choline (R01890, EC 2.7.7.15). Catalysed by choline-phosphate cytidylyltransferase: PCT1 (80902694).
  Phosphatidylethanolamine <=> Phosphatidyl-N-methylethanolamine. S-Adenosyl-L-methionine + Phosphatidylethanolamine <=> S-Adenosyl-L-homocysteine + Phosphatidyl-N-methylethanolamine (R02056, EC 2.1.1.17). Catalysed by phosphatidylethanolamine N-methyltransferase: CHO2 (80900566).
  Phosphatidylserine <=> Phosphatidylethanolamine. Phosphatidylserine <=> Phosphatidylethanolamine + CO2 (R02055, EC 4.1.1.65). Catalysed by phosphatidylserine decarboxylase: PSD1 (80900686).
  O-Acetyl-L-serine + Hydrogen sulfide <=> L-Cysteine. O-Acetyl-L-serine + Hydrogen sulfide <=> L-Cysteine + Acetate (R00897, EC 2.5.1.47). Catalysed by cysteine synthase: MVES1_002685 (80902192); O-acetylhomoserine/O-acetylserine sulfhydrylase: MET15 (80900161).
  D-Glucose 1-phosphate <=> D-Glucose 6-phosphate (R08639, EC 5.4.2.2). Catalysed by phosphoglucomutase: PGM2.
  Hexadecanoic acid <=> Palmitoyl-CoA. ATP + Hexadecanoic acid + CoA <=> AMP + Palmitoyl-CoA + Diphosphate (R01280, EC 6.2.1.3). Catalysed by long-chain-fatty-acid---CoA ligase: MVES1_001096 (80900603), lcf1 (80903102).
  Ubiquinone + NADH + H+ => Ubiquinol + NAD+. Ubiquinone + NADH + H+ + 4 H+ <=> Ubiquinol + NAD+ + 4 H+ (R11945, EC 7.1.1.2). Catalysed by NADH dehydrogenase (ubiquinone) Fe-S protein 1: MVES1_000526 (80900033); NADH dehydrogenase (ubiquinone) Fe-S protein 8: MVES1_003845 (80903356); NADH dehydrogenase (ubiquinone) flavoprotein 1: MVES1_002039 (80901546); NADH dehydrogenase (ubiquinone) flavoprotein 2: MVES1_003850 (80903361).
  D-Ribose 5-phosphate <=> 5-Phospho-alpha-D-ribose 1-diphosphate. ATP + D-Ribose 5-phosphate <=> AMP + 5-Phospho-alpha-D-ribose 1-diphosphate (R01049, EC 2.7.6.1). Catalysed by ribose-phosphate pyrophosphokinase: MVES1_000300 (80899807), MVES1_000988 (80900495).
  (Glc)3 (GlcNAc)2 (Man)9 (PP-Dol)1 + Protein asparagine <=> Dolichyl diphosphate + (Glc)3 (GlcNAc)2 (Man)9 (Asn)1. Protein asparagine + G00008 <=> Dolichyl diphosphate + G00009 (R05976, EC 2.4.99.18). Catalysed by dolichyl-diphosphooligosaccharide---protein glycosyltransferase: STT3 (80900946); dolichyl-diphosphooligosaccharide---protein glycosyltransferase subunit 1 (ribophorin I): OST1 (80901503); dolichyl-diphosphooligosaccharide---protein glycosyltransferase subunit 2 (ribophorin II): MVES1_003373 (80902884); dolichyl-diphosphooligosaccharide---protein glycosyltransferase subunit DDOST/WBP1: WBP1 (80901476).
  D-Ribose 5-phosphate + D-Glyceraldehyde 3-phosphate + L-Glutamine <=> Pyridoxal phosphate. D-Ribose 5-phosphate + D-Glyceraldehyde 3-phosphate + L-Glutamine <=> Pyridoxal phosphate + L-Glutamate + 3 H2O + Orthophosphate (R10089, EC 4.3.3.6). Catalysed by pyridoxal 5'-phosphate synthase pdxS subunit: PDX1_1 (80900174); pyridoxal 5'-phosphate synthase pdxT subunit: MVES1_000650 (80900157).
  2-Oxoadipate <=> Glutaryl-CoA. 2-Oxoadipate + CoA + NAD+ <=> Glutaryl-CoA + CO2 + NADH + H+ (R01933, EC 1.2.1.-). Catalysed by dihydrolipoyl dehydrogenase: LPD1; 2-oxoglutarate dehydrogenase E2 component (dihydrolipoamide succinyltransferase): KGD2.
  Malonyl-[acyl-carrier protein] + Hexadecanoyl-[acp] <=> 3-Oxostearoyl-[acp]. Hexadecanoyl-[acp] + Malonyl-[acyl-carrier protein] <=> 3-Oxostearoyl-[acp] + Acyl-carrier protein + CO2 (R07762, EC 2.3.1.199). Catalysed by fatty acid elongase 3: MVES1_003626 (80903137).
  Hexadecanoic acid <=> Palmitoyl-CoA. Palmitoyl-CoA + H2O <=> CoA + Hexadecanoic acid (R01274, EC 3.1.2.22). Catalysed by palmitoyl-protein thioesterase: MVES1_000268 (80899775).
  Retinol <=> Retinal. Retinol + NAD+ <=> Retinal + NADH + H+ (R02124, EC 1.1.1.1). Catalysed by S-(hydroxymethyl)glutathione dehydrogenase / alcohol dehydrogenase: MVES1_002173 (80901680).
  Malonyl-CoA <=> Very-long-chain 3-oxoacyl-CoA. Very-long-chain acyl-CoA + Malonyl-CoA <=> Very-long-chain 3-oxoacyl-CoA + CO2 + CoA (R10825, EC 2.3.1.199). Catalysed by fatty acid elongase 3: MVES1_003626.
  Acetoacetyl-CoA <=> Acetoacetate. Succinyl-CoA + Acetoacetate <=> Succinate + Acetoacetyl-CoA (R00410, EC 2.8.3.5). Catalysed by 3-oxoacid CoA-transferase: MVES1_001345 (80900852).
  Acetoacetyl-CoA <=> Acetoacetate. ATP + Acetoacetate + CoA <=> AMP + Diphosphate + Acetoacetyl-CoA (R01357, EC 6.2.1.16). Catalysed by acetoacetyl-CoA synthetase: MVES1_002675 (80902182).
  Carnosine <=> beta-Alanyl-N(pi)-methyl-L-histidine. S-Adenosyl-L-methionine + Carnosine <=> S-Adenosyl-L-homocysteine + beta-Alanyl-N(pi)-methyl-L-histidine (R02144, EC 2.1.1.22). Catalysed by carnosine N-methyltransferase: MVES1_003906 (80903417).
  3-Oxopropanoate <=> beta-Alanine. beta-Alanine + 2-Oxoglutarate <=> 3-Oxopropanoate + L-Glutamate (R00908, EC 2.6.1.19). Catalysed by 4-aminobutyrate aminotransferase: MVES1_001744.
  Propanoyl-CoA <=> 2-Methylacetoacetyl-CoA. Propanoyl-CoA + Acetyl-CoA <=> CoA + 2-Methylacetoacetyl-CoA (R00927, EC 2.3.1.16). Catalysed by acetyl-CoA acyltransferase 2: MVES1_000341; acetyl-CoA acyltransferase 1: MVES1_002311.
  L-Glutamate <=> L-Glutamine. L-Glutamine + H2O <=> L-Glutamate + Ammonia (R00256, EC 6.3.5.5). Catalysed by carbamoyl-phosphate synthase large subunit: CPA2; carbamoyl-phosphate synthase small subunit: CPA1; carbamoyl-phosphate synthase / aspartate carbamoyltransferase: URA2.
  2-Oxoglutaramate <=> 2-Oxoglutarate. 2-Oxoglutaramate + H2O <=> 2-Oxoglutarate + Ammonia (R00269, EC 3.5.1.3). Catalysed by omega-amidase: NIT3 (80899653).
  2-Oxoglutarate <=> L-Glutamate. 2 L-Glutamate + NAD+ <=> L-Glutamine + 2-Oxoglutarate + NADH + H+ (R00093, EC 1.4.1.14). Catalysed by glutamate synthase (NADH): GLT1 (80900179).
  Glycine + 2-Oxoglutarate <=> Glyoxylate + L-Glutamate. Glycine + H2O + Oxygen <=> Glyoxylate + Ammonia + Hydrogen peroxide (R00366, EC 1.4.3.3). Catalysed by D-amino-acid oxidase: MVES1_002401 (80901908).
  Glyoxylate <=> Glycolate. Glycolate + NADP+ <=> Glyoxylate + NADPH + H+ (R00465, EC 1.1.1.79). Catalysed by glyoxylate/hydroxypyruvate reductase: MVES1_002285.
  (4R)-4-Hydroxy-2-oxoglutarate <=> L-erythro-4-Hydroxyglutamate. L-erythro-4-Hydroxyglutamate + 2-Oxoglutarate <=> (4R)-4-Hydroxy-2-oxoglutarate + L-Glutamate (R05052, EC 2.6.1.1). Catalysed by aspartate aminotransferase, mitochondrial: AAT1.
  L-Serine + Glyoxylate <=> Glycine + Hydroxypyruvate. L-Serine + Pyruvate <=> Hydroxypyruvate + L-Alanine (R00585, EC 2.6.1.51). Catalysed by alanine-glyoxylate transaminase / serine-glyoxylate transaminase / serine-pyruvate transaminase: MVES1_000399.
  Pyridoxine <=> Pyridoxine phosphate. Pyridoxine + Orthophosphate <=> Pyridoxine phosphate + H2O (R01911, EC 3.1.3.74). Catalysed by pyridoxal phosphate phosphatase PHOSPHO2: MVES1_002559 (80902066).
  Glycine <=> L-Threonine. L-Threonine <=> Glycine + Acetaldehyde (R00751, EC 4.1.2.48). Catalysed by threonine aldolase: MVES1_000614 (80900121).
  Acetate <=> Acetyl adenylate. ATP + Acetate <=> Diphosphate + Acetyl adenylate (R00316, EC 6.2.1.1). Catalysed by acetyl-CoA synthetase: ACS1.
  Acetyl adenylate <=> Acetyl-CoA. Acetyl adenylate + CoA <=> AMP + Acetyl-CoA (R00236, EC 6.2.1.1). Catalysed by acetyl-CoA synthetase: ACS1.
  (R)-Lactate <=> Methylglyoxal. (R)-Lactate <=> Methylglyoxal + H2O (R09796, EC 4.2.1.130). Catalysed by D-lactate dehydratase: MVES1_000055 (80899562).
  Pyruvate <=> Acetyl-CoA. Pyruvate + CoA + NAD+ <=> Acetyl-CoA + CO2 + NADH + H+ (R00209, EC 1.2.1.104). Catalysed by pyruvate dehydrogenase E1 component subunit beta: PDB1 (80901780); dihydrolipoyl dehydrogenase: LPD1; pyruvate dehydrogenase E2 component (dihydrolipoyllysine-residue acetyltransferase): MVES1_000365 (80899872).
  L-Cysteate <=> 3-Sulfopyruvate. L-Cysteate + 2-Oxoglutarate <=> 3-Sulfopyruvate + L-Glutamate (R02433, EC 2.6.1.1). Catalysed by aspartate aminotransferase, mitochondrial: AAT1.
  3-Sulfinylpyruvate <=> 3-Sulfino-L-alanine. 3-Sulfino-L-alanine + 2-Oxoglutarate <=> 3-Sulfinylpyruvate + L-Glutamate (R02619, EC 2.6.1.1). Catalysed by aspartate aminotransferase, mitochondrial: AAT1.
  L-Cysteine + [Enzyme]-cysteine <=> [Enzyme]-S-sulfanylcysteine. [Enzyme]-cysteine + L-Cysteine <=> [Enzyme]-S-sulfanylcysteine + L-Alanine (R07460, EC 2.8.1.7). Catalysed by cysteine desulfurase: NFS1 (80901500).
  3-Sulfino-L-alanine <=> Hypotaurine. 3-Sulfino-L-alanine <=> Hypotaurine + CO2 (R02466, EC 4.1.1.15). Catalysed by glutamate decarboxylase: GAD2, GAD1.
  Taurine <=> L-Cysteate. L-Cysteate <=> Taurine + CO2 (R01682, EC 4.1.1.15). Catalysed by glutamate decarboxylase: GAD2, GAD1.
  Mercaptopyruvate <=> L-Cysteine. L-Cysteine + 2-Oxoglutarate <=> Mercaptopyruvate + Glutamate (R00896, EC 2.6.1.1). Catalysed by aspartate aminotransferase, mitochondrial: AAT1.
  Phosphoenolpyruvate <=> Pyruvate. Nucleoside triphosphate + Pyruvate <=> NDP + Phosphoenolpyruvate (R02320, EC 2.7.1.40). Catalysed by pyruvate kinase: PYK1.
  2-Oxoglutarate <=> Succinyl-CoA. 2-Oxoglutarate + CoA + NAD+ <=> Succinyl-CoA + CO2 + NADH + H+ (R08549, EC 1.2.1.105). Catalysed by 2-oxoglutarate dehydrogenase E1 component: KGD1; dihydrolipoyl dehydrogenase: LPD1; 2-oxoglutarate dehydrogenase E2 component (dihydrolipoamide succinyltransferase): KGD2.
  trans,trans-Farnesyl diphosphate <=> Squalene. 2 trans,trans-Farnesyl diphosphate + NADPH + H+ <=> Squalene + 2 Diphosphate + NADP+ (R06223, EC 2.5.1.21). Catalysed by farnesyl-diphosphate farnesyltransferase: ERG9.
  2-Methylpropanoyl-CoA <=> 2-Methylprop-2-enoyl-CoA. 2-Methylpropanoyl-CoA + Acceptor <=> 2-Methylprop-2-enoyl-CoA + Reduced acceptor (R02661, EC 1.3.8.5, 1.3.8.7). Catalysed by acyl-CoA dehydrogenase: MVES1_003932; short-chain 2-methylacyl-CoA dehydrogenase: MVES1_000295.
  2-Methylprop-2-enoyl-CoA <=> (S)-3-Hydroxyisobutyryl-CoA. 2-Methylprop-2-enoyl-CoA + H2O <=> (S)-3-Hydroxyisobutyryl-CoA (R04224, EC 4.2.1.17). Catalysed by enoyl-CoA hydratase: ECHS1.
  (S)-3-Hydroxyisobutyryl-CoA <=> (S)-3-Hydroxyisobutyrate. (S)-3-Hydroxyisobutyryl-CoA + H2O <=> CoA + (S)-3-Hydroxyisobutyrate (R05064, EC 3.1.2.4). Catalysed by 3-hydroxyisobutyryl-CoA hydrolase: EHD3.
  (9Z,12Z,15Z)-Octadecatrienoic acid <=> Phosphatidylcholine. Phosphatidylcholine + H2O <=> 1-Acyl-sn-glycero-3-phosphocholine + (9Z,12Z,15Z)-Octadecatrienoic acid (R07859, EC 3.1.1.4). Catalysed by cytosolic phospholipase A2: MVES1_002535 (80902042).
  Phosphatidylcholine <=> Phosphatidate. Phosphatidylcholine + H2O <=> Phosphatidate + Choline (R01310, EC 3.1.4.4). Catalysed by phospholipase D1/2: SPO14 (80900786).
  3-Fumarylpyruvate <=> Fumarate + Pyruvate. 3-Fumarylpyruvate + H2O <=> Fumarate + Pyruvate (R01085, EC 3.7.1.5). Catalysed by acylpyruvate hydrolase: MVES1_002244 (80901751).
  L-Phenylalanine <=> Phenethylamine. L-Phenylalanine <=> Phenethylamine + CO2 (R00699, EC 4.1.1.28). Catalysed by aromatic-L-amino-acid/L-tryptophan decarboxylase: MVES1_003398.
  D-Ribulose 5-phosphate <=> D-Ribulose. ATP + D-Ribulose <=> ADP + D-Ribulose 5-phosphate (R01526, EC 2.7.1.47). Catalysed by D-ribulokinase: MVES1_002172 (80901679).
  Guanosine 3'-diphosphate 5'-triphosphate <=> Guanosine 3',5'-bis(diphosphate). Guanosine 3'-diphosphate 5'-triphosphate + H2O <=> Guanosine 3',5'-bis(diphosphate) + Orthophosphate (R03409, EC 3.6.1.11). Catalysed by exopolyphosphatase: PPX1_1 (80899554), PPX1_2 (80903003).
  GDP <=> GTP. GTP + Pyruvate <=> GDP + Phosphoenolpyruvate (R00430, EC 2.7.1.40). Catalysed by pyruvate kinase: PYK1.
  GTP <=> 3',5'-Cyclic GMP. GTP <=> 3',5'-Cyclic GMP + Diphosphate (R00434, EC 4.6.1.1). Catalysed by adenylate cyclase: CYR1_2 (80902170).
  Xanthosine 5'-phosphate <=> Xanthosine. Xanthosine 5'-phosphate + H2O <=> Xanthosine + Orthophosphate (R02719, EC 3.1.3.5). Catalysed by 5'-nucleotidase: MVES1_003744.
  Deoxyguanosine <=> dGMP. dGMP + H2O <=> Deoxyguanosine + Orthophosphate (R01968, EC 3.1.3.5). Catalysed by 5'-nucleotidase: MVES1_003744.
  Dihydrofolate <=> Folate. Dihydrofolate + NAD+ <=> Folate + NADH + H+ (R02235, EC 1.5.1.3). Catalysed by dihydrofolate reductase: MVES1_000813.
  Folate <=> Tetrahydrofolate. Tetrahydrofolate + 2 NAD+ <=> Folate + 2 NADH + 2 H+ (R00937, EC 1.5.1.3). Catalysed by dihydrofolate reductase: MVES1_000813.
  5,10-Methylenetetrahydrofolate <=> 5-Methyltetrahydrofolate. 5-Methyltetrahydrofolate + NADP+ <=> 5,10-Methylenetetrahydrofolate + NADPH + H+ (R01224, EC 1.5.1.53). Catalysed by methylenetetrahydrofolate reductase (NADPH): MET12 (80900926), MET13 (80901804).
  Folinic acid <=> 5,10-Methenyltetrahydrofolate. ATP + Folinic acid + H+ <=> ADP + Orthophosphate + 5,10-Methenyltetrahydrofolate (R02301, EC 6.3.3.2). Catalysed by 5-formyltetrahydrofolate cyclo-ligase: MVES1_002149 (80901656).
  Folate <=> Tetrahydrofolate. Tetrahydrofolate + 2 NADP+ <=> Folate + 2 NADPH + 2 H+ (R00940, EC 1.5.1.3). Catalysed by dihydrofolate reductase: MVES1_000813.
  Dihydrofolate <=> Folate. Dihydrofolate + NADP+ <=> Folate + NADPH + H+ (R02236, EC 1.5.1.3). Catalysed by dihydrofolate reductase: MVES1_000813.
  AMP <=> Adenosine. ATP + Adenosine <=> ADP + AMP (R00185, EC 2.7.1.20). Catalysed by adenosine kinase: ADO1 (80901550).
  AMP <=> Adenine. AMP + Diphosphate <=> Adenine + 5-Phospho-alpha-D-ribose 1-diphosphate (R00190, EC 2.4.2.7). Catalysed by adenine phosphoribosyltransferase: APT1 (80899937).
  ATP <=> 3',5'-Cyclic AMP. ATP <=> 3',5'-Cyclic AMP + Diphosphate (R00089, EC 4.6.1.1). Catalysed by adenylate cyclase: CYR1_2.
  dATP <=> dADP. dATP + Pyruvate <=> dADP + Phosphoenolpyruvate (R01138, EC 2.7.1.40). Catalysed by pyruvate kinase: PYK1.
  dADP <=> dAMP. ATP + dAMP <=> ADP + dADP (R01547, EC 2.7.4.3). Catalysed by adenylate kinase: FAP7.
  dAMP <=> Deoxyadenosine. dAMP + H2O <=> Deoxyadenosine + Orthophosphate (R02088, EC 3.1.3.5). Catalysed by 5'-nucleotidase: MVES1_003744.
  Hydrogen sulfide <=> S-Sulfanylglutathione. Hydrogen sulfide + Glutathione + Quinone <=> S-Sulfanylglutathione + Hydroquinone (R11929, EC 1.8.5.8). Catalysed by eukaryotic sulfide quinone oxidoreductase: MVES1_002910 (80902417).
  1-(5'-Phosphoribosyl)-5-amino-4-imidazolecarboxamide <=> 5-Amino-4-imidazolecarboxyamide. 1-(5'-Phosphoribosyl)-5-amino-4-imidazolecarboxamide + Diphosphate <=> 5-Amino-4-imidazolecarboxyamide + 5-Phospho-alpha-D-ribose 1-diphosphate (R04378, EC 2.4.2.7). Catalysed by adenine phosphoribosyltransferase: APT1.
  D-Fructose <=> D-Fructose 6-phosphate. ATP + D-Fructose <=> ADP + D-Fructose 6-phosphate (R00760, EC 2.7.1.1). Catalysed by hexokinase: hxk1.
  beta-D-Glucose <=> beta-D-Glucose 6-phosphate. ATP + beta-D-Glucose <=> ADP + beta-D-Glucose 6-phosphate (R01600, EC 2.7.1.1). Catalysed by hexokinase: hxk1.
  CMP <=> Cytidine. CMP + H2O <=> Cytidine + Orthophosphate (R00511, EC 3.1.3.5). Catalysed by 5'-nucleotidase: MVES1_003744.
  CMP <=> Cytidine. ATP + Cytidine <=> ADP + CMP (R00513, EC 2.7.1.48). Catalysed by uridine kinase: URK1 (80900031).
  CMP <=> Cytidine. UTP + Cytidine <=> UDP + CMP (R00516). Catalysed by uridine kinase: URK1.
  CMP <=> Cytidine. GTP + Cytidine <=> GDP + CMP (R00517, EC 2.7.1.48). Catalysed by uridine kinase: URK1.
  CMP <=> Cytidine. dATP + Cytidine <=> dADP + CMP (R01548). Catalysed by uridine kinase: URK1.
  CMP <=> Cytidine. dGTP + Cytidine <=> dGDP + CMP (R02091). Catalysed by uridine kinase: URK1.
  CMP <=> Cytidine. dCTP + Cytidine <=> dCDP + CMP (R02371). Catalysed by uridine kinase: URK1.
  CMP <=> Cytidine. dUTP + Cytidine <=> dUDP + CMP (R02372). Catalysed by uridine kinase: URK1.
  CDP <=> CMP. ATP + CMP <=> ADP + CDP (R00512, EC 2.7.4.14). Catalysed by UMP-CMP kinase: URA6.
  D-Proline <=> 1-Pyrroline-2-carboxylate. D-Proline + Oxygen <=> 1-Pyrroline-2-carboxylate + Hydrogen peroxide (R02894, EC 1.4.3.3). Catalysed by D-amino-acid oxidase: MVES1_002401.
  Chitin <=> N-Acetyl-D-glucosamine. Chitin + H2O <=> N-Acetyl-D-glucosamine + Chitin (R01206, EC 3.2.1.14). Catalysed by chitinase: MVES1_003076 (80902583).
  Chitin <=> Chitosan. Chitin + n H2O <=> Chitosan + n Acetate (R02333, EC 3.5.1.41). Catalysed by chitin deacetylase: MVES1_002426 (80901933).
  Chitin <=> Chitobiose. Chitin + H2O <=> Chitobiose + Chitin (R02334, EC 3.2.1.14). Catalysed by chitinase: MVES1_003076.
  Uroporphyrinogen I <=> Coproporphyrinogen I. Uroporphyrinogen I <=> Coproporphyrinogen I + 4 CO2 (R04972, EC 4.1.1.37). Catalysed by uroporphyrinogen decarboxylase: MVES1_002134.
  Heme <=> Heme O. Heme + H2O + trans,trans-Farnesyl diphosphate <=> Heme O + Diphosphate (R07411, EC 2.5.1.141). Catalysed by heme o synthase: COX10_1 (80899600).
  alpha-D-Ribose 1-phosphate <=> D-Ribose 5-phosphate (R01057, EC 5.4.2.2). Catalysed by phosphoglucomutase: PGM2.
  UMP <=> Uridine. UMP + H2O <=> Uridine + Orthophosphate (R00963, EC 3.1.3.5). Catalysed by 5'-nucleotidase: MVES1_003744.
  UMP <=> Uridine. UTP + Uridine <=> UDP + UMP (R00967). Catalysed by uridine kinase: URK1.
  UMP <=> Uridine. GTP + Uridine <=> GDP + UMP (R00968, EC 2.7.1.48). Catalysed by uridine kinase: URK1.
  UMP <=> Uridine. ITP + Uridine <=> IDP + UMP (R00970). Catalysed by uridine kinase: URK1.
  UMP <=> Uridine. dGTP + Uridine <=> dGDP + UMP (R01880). Catalysed by uridine kinase: URK1.
  UMP <=> Uridine. dTTP + Uridine <=> dTDP + UMP (R02097). Catalysed by uridine kinase: URK1.
  UMP <=> Uridine. dCTP + Uridine <=> dCDP + UMP (R02327). Catalysed by uridine kinase: URK1.
  UMP <=> Uridine. dUTP + Uridine <=> dUDP + UMP (R02332). Catalysed by uridine kinase: URK1.
  Riboflavin <=> FMN. FMN + H2O <=> Riboflavin + Orthophosphate (R00548, EC 3.1.3.2). Catalysed by acid phosphatase: MVES1_000486.
  1-Phosphatidyl-D-myo-inositol <=> Inositol 1-phosphate. 1-Phosphatidyl-D-myo-inositol + H2O <=> Inositol 1-phosphate + 1,2-Diacyl-sn-glycerol (R03332, EC 3.1.4.11, 3.1.4.3). Catalysed by phospholipase C: MVES1_004013 (80903524); phosphatidylinositol phospholipase C, delta: MVES1_001657.
  Inositol 1-phosphate <=> myo-Inositol. Inositol 1-phosphate + H2O <=> myo-Inositol + Orthophosphate (R01185, EC 3.1.3.25). Catalysed by myo-inositol-1(or 4)-monophosphatase: MVES1_002951.
  myo-Inositol + CDP-diacylglycerol <=> 1-Phosphatidyl-D-myo-inositol. CDP-diacylglycerol + myo-Inositol <=> CMP + 1-Phosphatidyl-D-myo-inositol (R01802, EC 2.7.8.11). Catalysed by CDP-diacylglycerol--inositol 3-phosphatidyltransferase: pis1 (80901704).
  1-Phosphatidyl-D-myo-inositol <=> 1-Phosphatidyl-1D-myo-inositol 3-phosphate. ATP + 1-Phosphatidyl-D-myo-inositol <=> ADP + 1-Phosphatidyl-1D-myo-inositol 3-phosphate (R03362, EC 2.7.1.137). Catalysed by phosphatidylinositol 3-kinase: VPS34 (80902528).
  1-Phosphatidyl-D-myo-inositol <=> 1-Phosphatidyl-1D-myo-inositol 4-phosphate. 1-Phosphatidyl-1D-myo-inositol 4-phosphate + H2O <=> 1-Phosphatidyl-D-myo-inositol + Orthophosphate (R11680, EC 3.1.3.-). Catalysed by phosphatidylinositol 4-phosphatase: SAC1 (80900123).
  1-Phosphatidyl-1D-myo-inositol 4-phosphate <=> 1-Phosphatidyl-D-myo-inositol 4,5-bisphosphate. 1-Phosphatidyl-D-myo-inositol 4,5-bisphosphate + H2O <=> 1-Phosphatidyl-1D-myo-inositol 4-phosphate + Orthophosphate (R04404, EC 3.1.3.36). Catalysed by synaptojanin: MVES1_003432 (80902943).
